Riboflavin metabolism in Lachnospiraceae bacterium JC7
Subsystem of 1165092.0 (lanl/friendlyNets), a genome-scale metabolic model of Lachnospiraceae bacterium JC7. It holds 9 reactions and 4 genes.
The model file names no subsystems; reactions are grouped by the subsystem or pathway that their identifiers have in BiGG, VMH, KEGG or MetaCyc, so a group may be only a fragment of its pathway.

- D-Ribulose5-phosphate => Formate + 3-4-dihydroxy-2-butanone4-phosphate + H+ in the cytosol. D-ribulose 5-phosphate formate-lyase (L-3,4-dihydroxybutan-2-one 4-phosphate-forming) (EC 4.1.99.12), encoded by ETP72283.1.
- 4--1-D-Ribitylamino-5-aminouracil + 3-4-dihydroxy-2-butanone4-phosphate => 6-7-Dimethyl-8--1-D-ribityllumazine + 2 H2O + Phosphate + H+ in the cytosol. 5-amino-6-(D-ribitylamino)uracil butanedionetransferase (EC 2.5.1.78), encoded by ETP72284.1.
- H+ + 2 6-7-Dimethyl-8--1-D-ribityllumazine => Riboflavin + 4--1-D-Ribitylamino-5-aminouracil in the cytosol. 6,7-Dimethyl-8-(1-D-ribityl)lumazine:6,7-dimethyl-8-(1-D-ribityl)lumazine 2,3-butanediyltransferase (EC 2.5.1.9), encoded by ETP72282.1.
- ATP + Riboflavin => ADP + FMN + H+ in the cytosol. ATP:riboflavin 5'-phosphotransferase (EC 2.7.1.26), no gene assigned.
- ATP + FMN => PPi + FAD in the cytosol. ATP:FMN adenylyltransferase (EC 2.7.7.2), no gene assigned.
- GTP + 3 H2O => 2,5-Diamino-6-(5'-phosphoribosylamino)-4-pyrimidineone + PPi + Formate + 3 H+ in the cytosol. GTP 7,8-8,9-dihydrolase (diphosphate-forming) (EC 3.5.4.25), encoded by ETP72283.1.
- H2O + H+ + 2,5-Diamino-6-(5'-phosphoribosylamino)-4-pyrimidineone => 5-Amino-6--5-phosphoribosylaminouracil + NH3 in the cytosol. 2,5-Diamino-6-hydroxy-4-(5-phosphoribosylamino)-pyrimidine 2-aminohydrolase (EC 3.5.4.26), encoded by ETP72281.1.
- 5-Amino-6--5-phosphoribitylaminouracil + NADP <=> NADPH + H+ + 5-Amino-6--5-phosphoribosylaminouracil in the cytosol. 5-amino-6-(5-phosphoribitylamino)uracil:NADP+ 1'-oxidoreductase (EC 1.1.1.193), encoded by ETP72281.1.
- 2,5-diamino-6-ribitylamino-4(3H)-pyrimidinone 5'-phosphate + H2O + H+ => NH3 + 5-Amino-6--5-phosphoribitylaminouracil in the cytosol. 2,5-diamino-6-ribitylamino-4(3H)-pyrimidinone 5'-phosphate deaminase (EC 3.5.4.-), encoded by ETP72281.1.